Transport, extracellular in Homo sapiens (part 3 of 4)
Subsystem of ASYNPD (opencobra/COBRA.papers), a genome-scale metabolic model of Homo sapiens. It holds 607 reactions and 214 genes.

- Sodium [extracellular space] + L-Serine [extracellular space] -> Sodium [cytosol] + L-Serine [cytosol]. L-Serine via Sodium Symport, encoded by SLC38A1 or SLC6A14 or SLC38A2 or SLC38A4 or (SLC6A19 and CLTRN) or (SLC6A19 and ACE2). PMID 10747860, 10891391, 10930503, 11325958, 11342143, 11414754.
- L-Serine [extracellular space] + L-Methionine [cytosol] <-> L-Serine [cytosol] + L-Methionine [extracellular space]. Amino Acid-Polyamine-Organocation (Apc) Tcdb:2.A.3.8.1, encoded by SLC7A5. PMID 14770309, 14770310.
- L-Leucine [cytosol] + L-Methionine [extracellular space] -> L-Methionine [cytosol] + L-Leucine [extracellular space]. Methionine/Leucine Exchange (Met In), encoded by SLC3A2 and SLC7A5. PMID 14770310. SAB  see PMID 14770310
- Sodium [extracellular space] + L-Leucine [extracellular space] -> Sodium [cytosol] + L-Leucine [cytosol]. Transport of L-Leucine via Sodium Symport, encoded by SLC38A1 or SLC7A3 or SLC3A2 or SLC7A2 or SLC7A1 or SLC6A14 or SLC38A4 or (SLC6A19 and CLTRN) or (SLC6A19 and ACE2). PMID 10391915, 10891391, 11325958, 11342143, 11414754, 11591158, 11891586, 12049641, 1348489, 1376926, 14770310, 7534987, 8954799.
- L-Leucine [extracellular space] <-> L-Leucine [cytosol]. Transport of L-Leucine  via Diffusion, encoded by SLC43A1 or SLC43A2. PMID 12930836, 14624363, 15659399.
- L-Serine [extracellular space] + L-Leucine [cytosol] <-> L-Serine [cytosol] + L-Leucine [extracellular space]. Amino Acid-Polyamine-Organocation (Apc) Tcdb:2.A.3.8.1, encoded by SLC7A5. PMID 14770309, 14770310.
- L-Leucine [cytosol] + L-Tryptophan [extracellular space] <-> L-Leucine [extracellular space] + L-Tryptophan [cytosol]. Amino Acid-Polyamine-Organocation (Apc) Tcdb:2.A.3.8.1, encoded by SLC7A5. PMID 14770309, 14770310.
- L-Leucine [cytosol] + L-Phenylalanine [extracellular space] <-> L-Leucine [extracellular space] + L-Phenylalanine [cytosol]. Amino Acid-Polyamine-Organocation (Apc) Tcdb:2.A.3.8.1, encoded by SLC7A5. PMID 14770309, 14770310.
- L-Leucine [cytosol] + L-Tyrosine [extracellular space] <-> L-Tyrosine [cytosol] + L-Leucine [extracellular space]. Amino Acid-Polyamine-Organocation (Apc) Tcdb:2.A.3.8.1, encoded by SLC7A5. PMID 14770309, 14770310.
- L-Leucine [extracellular space] + L-Proline [cytosol] <-> L-Leucine [cytosol] + L-Proline [extracellular space]. Amino Acid-Polyamine-Organocation (Apc) Tcdb:2.A.3.8.1, encoded by SLC7A5. PMID 14770309, 14770310.
- L-Leucine [extracellular space] + L-Valine [cytosol] <-> L-Leucine [cytosol] + L-Valine [extracellular space]. Amino Acid-Polyamine-Organocation (Apc) Tcdb:2.A.3.8.1, encoded by SLC7A5. PMID 14770309, 14770310.
- L-Threonine [cytosol] + L-Leucine [extracellular space] <-> L-Threonine [extracellular space] + L-Leucine [cytosol]. Amino Acid-Polyamine-Organocation (Apc) Tcdb:2.A.3.8.1, encoded by SLC7A5. PMID 14770309, 14770310.
- L-Isoleucine [cytosol] + L-Leucine [extracellular space] <-> L-Isoleucine [extracellular space] + L-Leucine [cytosol]. Amino Acid-Polyamine-Organocation (Apc) Tcdb:2.A.3.8.1, encoded by SLC7A5. PMID 14770309, 14770310.
- L-Isoleucine [cytosol] + L-Proline [extracellular space] <-> L-Isoleucine [extracellular space] + L-Proline [cytosol]. Amino Acid-Polyamine-Organocation (Apc) Tcdb:2.A.3.8.1, encoded by SLC7A5. PMID 14770309, 14770310.
- L-Isoleucine [cytosol] + L-Valine [extracellular space] <-> L-Isoleucine [extracellular space] + L-Valine [cytosol]. Amino Acid-Polyamine-Organocation (Apc) Tcdb:2.A.3.8.1, encoded by SLC7A5. PMID 14770309, 14770310.
- L-Threonine [extracellular space] + L-Isoleucine [cytosol] <-> L-Threonine [cytosol] + L-Isoleucine [extracellular space]. Amino Acid-Polyamine-Organocation (Apc) Tcdb:2.A.3.8.1, encoded by SLC7A5. PMID 14770309, 14770310.
- L-Serine [extracellular space] + L-Threonine [cytosol] <-> L-Serine [cytosol] + L-Threonine [extracellular space]. Amino Acid-Polyamine-Organocation (Apc) Tcdb:2.A.3.8.1, encoded by SLC7A5. PMID 14770309, 14770310.
- L-Serine [extracellular space] + L-Tryptophan [cytosol] <-> L-Serine [cytosol] + L-Tryptophan [extracellular space]. Amino Acid-Polyamine-Organocation (Apc) Tcdb:2.A.3.8.1, encoded by SLC7A5. PMID 14770309, 14770310.
- L-Serine [extracellular space] + L-Phenylalanine [cytosol] <-> L-Serine [cytosol] + L-Phenylalanine [extracellular space]. Amino Acid-Polyamine-Organocation (Apc) Tcdb:2.A.3.8.1, encoded by SLC7A5. PMID 14770309, 14770310.
- Sodium [extracellular space] + L-Phenylalanine [extracellular space] -> Sodium [cytosol] + L-Phenylalanine [cytosol]. Transport of L-Phenylalanine  via Sodium Symport, encoded by (SLC38A2) or (SLC7A3) or (SLC6A14) or (SLC7A2) or (SLC38A1) or (SLC7A1) or (SLC38A4) or ((SLC6A19) and (CLTRN or ACE2)). PMID 10747860, 10891391, 10930503, 11325958, 11342143, 11414754, 11591158, 11891586, 12049641, 1348489, 14770310, 7534987, 8954799.
- L-Phenylalanine [extracellular space] <-> L-Phenylalanine [cytosol]. Transport of L-Phenylalanine  via Diffusion, encoded by SLC16A10 or SLC43A2 or SLC43A1. PMID 11827462, 14624363, 15659399.
- L-Methionine [extracellular space] + L-Phenylalanine [cytosol] <-> L-Methionine [cytosol] + L-Phenylalanine [extracellular space]. Amino Acid-Polyamine-Organocation (Apc) Tcdb:2.A.3.8.1, encoded by SLC7A5. PMID 14770309, 14770310.
- L-Methionine [extracellular space] <-> L-Methionine [cytosol]. L-Methionine Transport via Diffusion (Extracellular to Cytosol), encoded by SLC43A1 or SLC43A2. PMID 12930836, 14624363, 15659399.
- L-Tryptophan [cytosol] + L-Methionine [extracellular space] <-> L-Methionine [cytosol] + L-Tryptophan [extracellular space]. Amino Acid-Polyamine-Organocation (Apc) Tcdb:2.A.3.8.1, encoded by SLC7A5. PMID 14770309, 14770310.
- L-Tyrosine [cytosol] + L-Methionine [extracellular space] <-> L-Methionine [cytosol] + L-Tyrosine [extracellular space]. Amino Acid-Polyamine-Organocation (Apc) Tcdb:2.A.3.8.1, encoded by SLC7A5. PMID 14770309, 14770310.
- L-Methionine [extracellular space] + L-Proline [cytosol] <-> L-Methionine [cytosol] + L-Proline [extracellular space]. Amino Acid-Polyamine-Organocation (Apc) Tcdb:2.A.3.8.1, encoded by SLC7A5. PMID 14770309, 14770310.
- L-Methionine [extracellular space] + L-Valine [cytosol] <-> L-Methionine [cytosol] + L-Valine [extracellular space]. Amino Acid-Polyamine-Organocation (Apc) Tcdb:2.A.3.8.1, encoded by SLC7A5. PMID 14770309, 14770310.
- L-Threonine [cytosol] + L-Methionine [extracellular space] <-> L-Threonine [extracellular space] + L-Methionine [cytosol]. Amino Acid-Polyamine-Organocation (Apc) Tcdb:2.A.3.8.1, encoded by SLC7A5. PMID 14770309, 14770310.
- L-Threonine [cytosol] + L-Tryptophan [extracellular space] <-> L-Threonine [extracellular space] + L-Tryptophan [cytosol]. Amino Acid-Polyamine-Organocation (Apc) Tcdb:2.A.3.8.1, encoded by SLC7A5. PMID 14770309, 14770310.
- L-Threonine [cytosol] + L-Phenylalanine [extracellular space] <-> L-Threonine [extracellular space] + L-Phenylalanine [cytosol]. Amino Acid-Polyamine-Organocation (Apc) Tcdb:2.A.3.8.1, encoded by SLC7A5. PMID 14770309, 14770310.
- L-Phenylalanine [cytosol] + L-Tryptophan [extracellular space] <-> L-Tryptophan [cytosol] + L-Phenylalanine [extracellular space]. Amino Acid-Polyamine-Organocation (Apc) Tcdb:2.A.3.8.1, encoded by SLC7A5. PMID 14770309, 14770310.
- L-Tyrosine [cytosol] + L-Phenylalanine [extracellular space] <-> L-Phenylalanine [cytosol] + L-Tyrosine [extracellular space]. Amino Acid-Polyamine-Organocation (Apc) Tcdb:2.A.3.8.1, encoded by SLC7A5. PMID 14770309, 14770310.
- L-Phenylalanine [extracellular space] + L-Proline [cytosol] <-> L-Phenylalanine [cytosol] + L-Proline [extracellular space]. Amino Acid-Polyamine-Organocation (Apc) Tcdb:2.A.3.8.1, encoded by SLC7A5. PMID 14770309, 14770310.
- L-Phenylalanine [extracellular space] + L-Valine [cytosol] <-> L-Phenylalanine [cytosol] + L-Valine [extracellular space]. Amino Acid-Polyamine-Organocation (Apc) Tcdb:2.A.3.8.1, encoded by SLC7A5. PMID 14770309, 14770310.
- L-Phenylalanine [cytosol] + L-Kynurenine [extracellular space] <-> L-Kynurenine [cytosol] + L-Phenylalanine [extracellular space]. Transport of L-Kynurenine, encoded by SLC7A8.
- L-Kynurenine [extracellular space] <-> L-Kynurenine [cytosol]. Transport of L-Kynurenine, encoded by SLC43A1 or SLC43A2.
- L-Leucine [cytosol] + L-Kynurenine [extracellular space] <-> L-Kynurenine [cytosol] + L-Leucine [extracellular space]. Transport of L-Kynurenine, encoded by SLC43A1.
- Sodium [extracellular space] + Ornithine [cytosol] + L-Leucine [extracellular space] -> Sodium [cytosol] + L-Leucine [cytosol] + Ornithine [extracellular space]. Y+Lat2 Utilized Transport, encoded by SLC7A6. PMID 14770309, 14770310.
- L-Dopa [extracellular space] + L-Leucine [cytosol] -> L-Dopa [cytosol] + L-Leucine [extracellular space]. Transport of 3, 4-Dihydroxy-L-Phenylalanine by Lat1 in Association with 4F2Hc, Across the Apical Surface of the Membranes, encoded by SLC7A5 and SLC3A2. PMID 19035290, 12634921, 11901210, 10958334. leucine is the only amino acid tested for efflux. Expressed in ovary, placenta, brain, spleen, testis, activated lymphocytes and some tumor cells. Functions as a antiport transport system (DOI 10.1016/j.cell.2009.01.02), requires heterodimerization with glycoprotein CD98 (Pflugers Arch-Eur J Physiol (2000) 440:503-512, DOI 10.1007/s004240000274, PMID: 10958334).
- H2O + Leucylleucine <-> 2 L-Leucine in the cytosol. Hydrolysis of Leucylleucine (EC 3.4.13), encoded by LAP3. PMID 1908238, 1931152. both pig(E.C. 3.4.11.5) and human (3.4.11.1) amino peptidase have similar amino acid sequence and catalytic properties (PMID: 1908238)
- H2O + Glycylleucine <-> Glycine + L-Leucine in the cytosol. Hydrolysis of Glycylleucine (EC 3.4.11.2), encoded by DPEP1 or CNDP2. PMID 4074331, 964683. BRENDA also lists beta-Ala-His dipeptidase (E.C. 3.4.13.20) as another enzyme catalyzing this reaction, but no literature evidence found.
- Sodium [extracellular space] + Glycine [cytosol] + L-Tryptophan [extracellular space] -> Sodium [cytosol] + Glycine [extracellular space] + L-Tryptophan [cytosol]. Y+Lat2 Utilized Transport, encoded by SLC7A6. PMID 14770309, 14770310.
- H+ [extracellular space] + Glycine [extracellular space] <-> H+ [cytosol] + Glycine [cytosol]. Glycine Reversible Transport via Proton Symport, encoded by SLC36A2 or SLC36A1. PMID 11390972, 11959859.
- Sodium [extracellular space] + Glycine [cytosol] + L-Valine [extracellular space] -> Sodium [cytosol] + Glycine [extracellular space] + L-Valine [cytosol]. Y+Lat2 Utilized Transport, encoded by SLC7A6. PMID 14770309, 14770310.
- L-Valine [extracellular space] <-> L-Valine [cytosol]. L-Valine Transport via Diffusion (Extracellular to Cytosol), encoded by SLC43A1 or SLC43A2. PMID 12930836, 14624363, 15659399.
- L-Serine [extracellular space] + L-Valine [cytosol] <-> L-Serine [cytosol] + L-Valine [extracellular space]. Amino Acid-Polyamine-Organocation (Apc) Tcdb:2.A.3.8.1, encoded by SLC7A5. PMID 14770309, 14770310.
- L-Serine [extracellular space] + L-Tyrosine [cytosol] <-> L-Serine [cytosol] + L-Tyrosine [extracellular space]. Amino Acid-Polyamine-Organocation (Apc) Tcdb:2.A.3.8.1, encoded by SLC7A5. PMID 14770309, 14770310.
- L-Serine [extracellular space] + L-Proline [cytosol] <-> L-Serine [cytosol] + L-Proline [extracellular space]. Amino Acid-Polyamine-Organocation (Apc) Tcdb:2.A.3.8.1, encoded by SLC7A5. PMID 14770309, 14770310.
- L-Proline [cytosol] + L-Tryptophan [extracellular space] <-> L-Tryptophan [cytosol] + L-Proline [extracellular space]. Amino Acid-Polyamine-Organocation (Apc) Tcdb:2.A.3.8.1, encoded by SLC7A5. PMID 14770309, 14770310.
- L-Proline [cytosol] + L-Tyrosine [extracellular space] <-> L-Tyrosine [cytosol] + L-Proline [extracellular space]. Amino Acid-Polyamine-Organocation (Apc) Tcdb:2.A.3.8.1, encoded by SLC7A5. PMID 14770309, 14770310.
- L-Proline [extracellular space] + L-Valine [cytosol] <-> L-Proline [cytosol] + L-Valine [extracellular space]. Amino Acid-Polyamine-Organocation (Apc) Tcdb:2.A.3.8.1, encoded by SLC7A5. PMID 14770309, 14770310.
- L-Threonine [cytosol] + L-Proline [extracellular space] <-> L-Threonine [extracellular space] + L-Proline [cytosol]. Amino Acid-Polyamine-Organocation (Apc) Tcdb:2.A.3.8.1, encoded by SLC7A5. PMID 14770309, 14770310.
- L-Proline [cytosol] + L-Citrulline [extracellular space] -> L-Citrulline [cytosol] + L-Proline [extracellular space]. Amino Acid-Polyamine-Organocation (Apc) Tcdb:2.A.3.8.15, encoded by SLC7A9. PMID 14770309, 14770310.
- Sodium [extracellular space] + L-Lysine [cytosol] + L-Proline [extracellular space] -> Sodium [cytosol] + L-Lysine [extracellular space] + L-Proline [cytosol]. Y+Lat2 Utilized Transport, encoded by SLC7A6. PMID 14770309, 14770310.
- Sodium [extracellular space] + L-Lysine [extracellular space] -> Sodium [cytosol] + L-Lysine [cytosol]. Transport of L-Lysine  via Sodium Symport, encoded by SLC6A14 or SLC22A5. PMID 11133652, 12719981.
- Ornithine [cytosol] + L-Lysine [extracellular space] <-> L-Lysine [cytosol] + Ornithine [extracellular space]. Y+Lat2 Utilized Transport, encoded by SLC7A6. PMID 14770309, 14770310.
- Sodium [extracellular space] + L-Lysine [cytosol] + L-Tryptophan [extracellular space] -> Sodium [cytosol] + L-Lysine [extracellular space] + L-Tryptophan [cytosol]. Y+Lat2 Utilized Transport, encoded by SLC7A6. PMID 14770309, 14770310.
- L-Lysine [extracellular space] -> L-Lysine [cytosol]. Transport of L-Lysine via Diffusion, encoded by SLC7A1 or SLC7A2 or SLC38A4 or SLC7A3. PMID 11342143, 11414754, 11591158, 11891586, 12049641, 1348489, 14770310, 7534987, 8954799.
- L-Tyrosine [cytosol] + L-Tryptophan [extracellular space] <-> L-Tryptophan [cytosol] + L-Tyrosine [extracellular space]. Amino Acid-Polyamine-Organocation (Apc) Tcdb:2.A.3.8.1, encoded by SLC7A5. PMID 14770309, 14770310.
- L-Tryptophan [extracellular space] + L-Valine [cytosol] <-> L-Tryptophan [cytosol] + L-Valine [extracellular space]. Amino Acid-Polyamine-Organocation (Apc) Tcdb:2.A.3.8.1, encoded by SLC7A5. PMID 14770309, 14770310.
- L-Tryptophan [extracellular space] <-> L-Tryptophan [cytosol]. L-Tryptophan Transport, encoded by SLC36A4 or SLC16A10. PMID 11827462.
- L-Tyrosine [extracellular space] + L-Valine [cytosol] <-> L-Tyrosine [cytosol] + L-Valine [extracellular space]. Amino Acid-Polyamine-Organocation (Apc) Tcdb:2.A.3.8.1, encoded by SLC7A5. PMID 14770309, 14770310.
- L-Tyrosine [extracellular space] <-> L-Tyrosine [cytosol]. L-Tyrosine Transport, encoded by SLC16A10. PMID 11827462.
- L-Threonine [cytosol] + L-Tyrosine [extracellular space] <-> L-Threonine [extracellular space] + L-Tyrosine [cytosol]. Amino Acid-Polyamine-Organocation (Apc) Tcdb:2.A.3.8.1, encoded by SLC7A5. PMID 14770309, 14770310.
- L-Threonine [cytosol] + L-Valine [extracellular space] <-> L-Threonine [extracellular space] + L-Valine [cytosol]. Amino Acid-Polyamine-Organocation (Apc) Tcdb:2.A.3.8.1, encoded by SLC7A5. PMID 14770309, 14770310.
- L-Threonine [extracellular space] <-> L-Threonine [cytosol]. Major Facilitator (Mfs) Tcdb:2.A.1.44.1, encoded by SLC43A1. PMID 10049700, 10574970, 11389679, 11557028, 11564694, 12824232, 12930836, 14574404, 16288981, 911815.
- Sodium [extracellular space] + L-Threonine [cytosol] + L-Phenylalanine [extracellular space] -> Sodium [cytosol] + L-Threonine [extracellular space] + L-Phenylalanine [cytosol]. Y+Lat2 Utilized Transport, encoded by SLC7A6. PMID 14770309, 14770310.
- L-Threonine [cytosol] + Ornithine [extracellular space] -> Ornithine [cytosol] + L-Threonine [extracellular space]. Amino Acid-Polyamine-Organocation (Apc) Tcdb:2.A.3.8.15, encoded by SLC7A9. PMID 14770309, 14770310.
- Sodium [extracellular space] + Ornithine [cytosol] + L-Serine [extracellular space] -> Sodium [cytosol] + L-Serine [cytosol] + Ornithine [extracellular space]. Y+Lat2 Utilized Transport, encoded by SLC7A6. PMID 14770309, 14770310.
- L-Serine [extracellular space] <-> L-Serine [cytosol]. Major Facilitator (Mfs) Tcdb:2.A.1.44.1, encoded by SLC43A1. PMID 10049700, 10574970, 11389679, 11557028, 11564694, 12824232, 12930836, 14574404, 16288981, 911815.
- Sodium [extracellular space] + Ornithine [cytosol] + L-Phenylalanine [extracellular space] -> Sodium [cytosol] + Ornithine [extracellular space] + L-Phenylalanine [cytosol]. Y+Lat2 Utilized Transport, encoded by SLC7A6. PMID 14770309, 14770310.
- Sodium [extracellular space] + Ornithine [cytosol] + L-Cysteine [extracellular space] -> Sodium [cytosol] + L-Cysteine [cytosol] + Ornithine [extracellular space]. Y+Lat2 Utilized Transport, encoded by SLC7A6. PMID 14770309, 14770310.
- L-Threonine [cytosol] + L-Citrulline [extracellular space] -> L-Threonine [extracellular space] + L-Citrulline [cytosol]. Amino Acid-Polyamine-Organocation (Apc) Tcdb:2.A.3.8.15, encoded by SLC7A9. PMID 14770309, 14770310.
- Sodium [extracellular space] + L-Histidine [cytosol] + L-Tyrosine [extracellular space] -> Sodium [cytosol] + L-Histidine [extracellular space] + L-Tyrosine [cytosol]. Y+Lat2 Utilized Transport, encoded by SLC7A6. PMID 14770309, 14770310.
- H2O + L-Prolinylglycine <-> Glycine + L-Proline in the cytosol. Hydrolysis of Glycylproline, encoded by PEPD. PMID 15552267.
- H2O + Glycylproline <-> Glycine + L-Proline in the cytosol. Hydrolysis of Prolylglycine (EC 3.4.13.18), encoded by PEPD. PMID 14580160, 2317925, 18340504. prolidase 1 and 2 both have same E.C. Numbers, prolidase 1 has a substrate preference for glycylproline where as prolidase 2 catalyzes very slowly this reaction (PMID: 14580160).
- Sodium [extracellular space] + L-Aspartate [extracellular space] + L-Proline [cytosol] -> Sodium [cytosol] + L-Aspartate [cytosol] + L-Proline [extracellular space]. Aspartate Intake by System Asct-1 Transporter, encoded by SLC1A4. PMID 14502423, 11824937. ASCT-1 transport system operates at the basolateral surface, acts as an amino acid exchanger. Preferred substrates are small neutral amino acids, however shown to have transport proline and hydroxy-proline. At acidic ph also transports aspartate and glutamate. the ASCT-1 operates in a similar mechanism as ASCT-2.
- L-Proline [extracellular space] <-> L-Proline [cytosol]. Transport of Proline via Pat4, encoded by SLC36A4.
- Sodium [extracellular space] + L-Glutamate [extracellular space] + L-Proline [cytosol] -> Sodium [cytosol] + L-Glutamate [cytosol] + L-Proline [extracellular space]. Glutamate Intake by System Asct-1 Transporter, encoded by SLC1A4. PMID 14502423, 11824937. ASCT-1 transport system operates at the basolateral surface, acts as an amino acid exchanger. Preferred substrates are small neutral amino acids, however shown to have transport proline and hydroxy-proline. At acidic ph also transports aspartate and glutamate. the ASCT-1 operates in a similar mechanism as ASCT-2.
- H+ [extracellular space] + L-Proline [extracellular space] <-> H+ [cytosol] + L-Proline [cytosol]. L-Proline Reversible Transport via Proton Symport, encoded by SLC36A2 or SLC36A1. PMID 11390972, 11959859.
- Sodium [extracellular space] + L-Methionine [extracellular space] -> Sodium [cytosol] + L-Methionine [cytosol]. L-Methionine Transport in via Sodium Symport, encoded by SLC38A1 or SLC6A14 or SLC38A2 or SLC22A5 or (SLC6A19 and CLTRN) or (SLC6A19 and ACE2). PMID 10747860, 10891391, 10930503, 11325958.
- L-Homoserine [extracellular space] <-> L-Homoserine [cytosol]. Major Facilitator (Mfs) Tcdb:2.A.1.44.1, encoded by SLC43A1. PMID 10049700, 10574970, 11389679, 11557028, 11564694, 12824232, 12930836, 14574404, 16288981, 911815.
- 2 Sodium [extracellular space] + 4-Aminobutanoate [extracellular space] + Chloride [extracellular space] -> 2 Sodium [cytosol] + 4-Aminobutanoate [cytosol] + Chloride [cytosol]. HMR 9613, encoded by SLC6A13 or SLC6A11 or SLC6A1.
- 2 Sodium [extracellular space] + Glycine Betaine [extracellular space] <-> 2 Sodium [cytosol] + Glycine Betaine [cytosol]. Betaine Transport (Sodium Symport) (2:1), encoded by SLC6A12. PMID 12719981.
- H+ [extracellular space] + 3 Sodium [extracellular space] + Potassium [cytosol] + L-Aspartate [extracellular space] -> H+ [cytosol] + 3 Sodium [cytosol] + L-Aspartate [cytosol] + Potassium [extracellular space]. L-Aspartate Transport via Na, H Symport And K Antiport, encoded by SLC1A6 or SLC1A1 or SLC1A3 or SLC1A2 or SLC1A7. PMID 14530974. SAB  see Kanai and Hediger 2003
- H2O [cytosol] + ATP [cytosol] + Sodium [cytosol] + Potassium [extracellular space] -> H+ [cytosol] + ADP [cytosol] + Orthophosphate [cytosol] + Sodium [extracellular space] + Potassium [cytosol]. Na+/K+ Exchanging ATPase (EC 3.6.3.9), encoded by (ATP1B1 and ATP1A3) or (ATP1A2 and ATP1B4) or (ATP1B3 and ATP1A1) or (ATP1B1 and ATP1A4) or (ATP1B2 and ATP1A3) or (ATP1B2 and ATP1A1) or (ATP1B2 and ATP1A2) or (ATP1B1 and ATP1A1) or (ATP1B4 and ATP1A1) or (ATP1A4 and ATP1B4) or (ATP1B1 and ATP1A2). PMID 10456317, 8833915, 9159180. AMF TDV (8/25/2005, stoichiometry changed)
- H+ [extracellular space] + 3 Sodium [extracellular space] + Potassium [cytosol] + L-Glutamate [extracellular space] -> H+ [cytosol] + 3 Sodium [cytosol] + L-Glutamate [cytosol] + Potassium [extracellular space]. Glutamate Transport via Na, H Symport And K Antiport, encoded by SLC1A6 or SLC1A1 or SLC1A3 or SLC1A2 or SLC1A7. PMID 14530974. SAB  see Kanai and Hediger 2003
- 4 Sodium [cytosol] + Potassium [extracellular space] + Calcium [extracellular space] <-> 4 Sodium [extracellular space] + Potassium [cytosol] + Calcium [cytosol]. Na+/Ca2+-K+ Antiport, encoded by SLC24A4 or SLC24A3 or SLC24A1 or SLC24A4 or SLC24A2 or SLC24A4. PMID 10484410, 10662833, 11294880, 12379639, 14770312, 9478004.
- H2O [cytosol] + ATP [cytosol] + Calcium [cytosol] -> ADP [cytosol] + Orthophosphate [cytosol] + H+ [extracellular space] + Calcium [extracellular space]. Ca ATPase (EC 3.6.3.6), encoded by ATP2B3 or ATP2B2 or ATP2B1 or ATP2B4. PMID 7876199, 8396145. plasma membrane version (SR and ER versions also exist) stoichiometry actually varies (number of Ca/ATP transported). See PMID: 7876199 NJ
- 3 Sodium [extracellular space] + Calcium [cytosol] <-> 3 Sodium [cytosol] + Calcium [extracellular space]. Calcium / Sodium Antiporter (1:3), Reversible (EC 3.6.3.6), encoded by SLC8A3 or SLC8A3 or SLC8A3 or SLC8A1 or SLC8A3 or SLC8A3 or SLC8A2 or SLC8A3. PMID 12406570, 2484986.
- 4 Sodium [cytosol] + Ammonium [extracellular space] + Calcium [extracellular space] <-> Ammonium [cytosol] + 4 Sodium [extracellular space] + Calcium [cytosol]. Na+/Ca2+-NH4+ Antiport, encoded by SLC24A1 or SLC24A2. PMID 10484410, 10662833, 11294880, 12379639, 14770312, 9478004.
- Calcium [extracellular space] <-> Calcium [cytosol]. Calcium (Ca+2) Transport via Diffusion (Extracellular to Cytosol) (EC 3.6.3.8), no gene assigned. PMID 21749716. taken from RBC model
- Potassium [cytosol] -> Potassium [extracellular space]. Transport of Potassium, encoded by (KCNJ8 and ABCC8) or (KCNJ8 and ABCC9) or (KCNJ11 and ABCC8) or (KCNJ11 and ABCC9). PMID 8584017.
- Adenine [extracellular space] <-> Adenine [cytosol]. Adenine Reversible Transport, Cytosol, encoded by SLC29A2. PMID 12006583, 12838422.
- Adenosine [extracellular space] <-> Adenosine [cytosol]. Adenosine Faciliated Transport in Cytosol, encoded by SLC29A2 or SLC29A1. PMID 10722669, 12838422.
- H+ [extracellular space] + Adenosine [extracellular space] <-> H+ [cytosol] + Adenosine [cytosol]. Adenosine Transport Cnt3, encoded by SLC28A3 or SLC29A4.
- L-Ascorbate [extracellular space] <-> L-Ascorbate [cytosol]. L-Ascorbate Transport via Facilitated Diffusion, no gene assigned. PMID 15705056, 3715892.
- Sodium [extracellular space] + L-Ascorbate [extracellular space] <-> Sodium [cytosol] + L-Ascorbate [cytosol]. L-Ascorbate Transport via Proton Symport, encoded by SLC23A2 or SLC23A1 or SLC23A2 or SLC23A1. PMID 10471399, 10556483, 10556521, 10631088, 15705056.
- 2 H+ [extracellular space] + L-Cysteinylglycine [extracellular space] -> 2 H+ [cytosol] + L-Cysteinylglycine [cytosol]. Cys-Gly Transport in via Proton Symport, encoded by SLC15A2. PMID 12905028.
- Choline [extracellular space] <-> Choline [cytosol]. Choline Uniport, encoded by SLC22A2 or SLC22A5 or SLC22A2. PMID 12883891. SAB electrogenic, Na indepdendent & rev
- 2 Sodium [extracellular space] + Citrate [extracellular space] <-> 2 Sodium [cytosol] + Citrate [cytosol]. Citrate Transport via Sodium Symport, encoded by SLC13A2. PMID 8946005, 8967342.
- H+ [extracellular space] + Citrate [extracellular space] <-> H+ [cytosol] + Citrate [cytosol]. Active Transport, no gene assigned. PMID 10049700, 10574970, 11389679, 11557028, 11564694, 12824232, 12930836, 14574404, 16288981, 911815.
- Carbon Monoxide [cytosol] <-> Carbon Monoxide [extracellular space]. Transporter of Carbon Monoxide via Diffusion, no gene assigned.
- Diglyceride [extracellular space] <-> Diglyceride [cytosol]. Diacylglycerol Transport, no gene assigned.
- Deoxyguanosine [extracellular space] <-> Deoxyguanosine [cytosol]. Deoyguanosine Transport via Diffusion, encoded by SLC29A2. PMID 10899995.
- Dopamine 3-O-Sulfate [cytosol] -> Dopamine 3-O-Sulfate [extracellular space]. Transport of Dopamine 3-0-Sulfate (Diffusion), no gene assigned. SAB excretion of dopamine sulfate
- D-Fructose [extracellular space] <-> D-Fructose [cytosol]. Transport of D-Fructose via Uniport, encoded by SLC2A8 or SLC2A2 or SLC2A7 or SLC2A5 or SLC2A11. PMID 10821868, 10860996, 11583593, 11780753, 11882499, 12135767, 12750891, 15033637, 1634504, 1695905, 1701966, 2182619, 3399500, 8419132, 9770484.
- Sodium [extracellular space] + D-Fructose [extracellular space] <-> Sodium [cytosol] + D-Fructose [cytosol]. D-Fructose Transport via Sodium Symport, encoded by SLC5A10 or SLC5A9. PMID 12748858, 15607332.
- D-Galactose [extracellular space] <-> D-Galactose [cytosol]. Galactose Transport (Uniport), encoded by SLC2A8 or SLC2A1 or SLC2A3 or SLC2A2 or SLC2A10. PMID 10421229, 10821868, 10860996, 11247674, 11592815, 11882499, 12135767, 12750891, 1701966, 2182619, 3103217, 3170580, 3399500, 3839598, 7926364, 8504756, 9230074, 9770484.
- Sodium [extracellular space] + D-Galactose [extracellular space] <-> Sodium [cytosol] + D-Galactose [cytosol]. Galactose Transport via Sodium Symport, encoded by SLC5A2 or SLC5A9 or SLC5A10. PMID 12748858, 15607332.
- D-Glucose [extracellular space] <-> D-Glucose [cytosol]. Glucose Transport (Uniport), encoded by SLC2A11 or SLC2A4 or SLC2A9 or SLC2A12 or SLC2A1 or SLC2A6 or SLC2A8 or SLC2A2 or SLC2A7 or SLC2A9 or SLC2A14 or SLC2A3 or SLC2A10. PMID 10421229, 10821868, 10860667, 10860996, 10970791, 11247674, 11583593, 11592815, 11780753, 11832379, 11882499, 12135767, 12483288, 12504846, 12750891, 12914765, 14739288, 15033637, 1701966, 2182619, 2656669, 3103217, 3170580, 3399500, 3839598, 7926364, 8504756, 9230074, 9770484.
- Sodium [extracellular space] + D-Glucose [extracellular space] <-> Sodium [cytosol] + D-Glucose [cytosol]. Glucose Transport via Sodium Symport, encoded by SLC5A11 or SLC5A3 or SLC5A2 or SLC5A10 or SLC5A12 or SLC5A9. PMID 11133510, 12436245, 12748858, 1372904, 1415574, 15546855, 7537337, 7789985, 8282810.
- (S)-Glycerate [cytosol] -> (S)-Glycerate [extracellular space]. Secretion of L-Glycerate, no gene assigned. PMID 9604805.
- Guanosine [extracellular space] <-> Guanosine [cytosol]. Guanosine Faciliated Transport in Cytosol, encoded by SLC29A2 or SLC29A1. PMID 10722669, 12838422.
- Hydrogen Peroxide [extracellular space] <-> Hydrogen Peroxide [cytosol]. Hydrogen Peroxide Transport via Diffusion, no gene assigned. PMID 2989289.
- Inosine [extracellular space] <-> Inosine [cytosol]. Transport of Inosine (Diffusion), encoded by SLC29A2 or SLC29A1. PMID 10722669, 12838422.
- H+ [extracellular space] + Myo-Inositol [extracellular space] <-> H+ [cytosol] + Myo-Inositol [cytosol]. Transport of Inositol via Proton Symport, encoded by SLC2A13. PMID 11500374, 12750891.
- Sodium [extracellular space] + Myo-Inositol [extracellular space] <-> Sodium [cytosol] + Myo-Inositol [cytosol]. Transport of Inositol via Sodium Symport, encoded by SLC5A3. PMID 12748858, 1372904, 15546855, 7537337, 7789985.
- 2 Sodium [extracellular space] + Myo-Inositol [extracellular space] <-> 2 Sodium [cytosol] + Myo-Inositol [cytosol]. Inositol Transport via Sodium Symport, encoded by SLC5A11. PMID 12039040, 12133831.
- 1-Acyl-Sn-Glycero-3-Phosphocholine [extracellular space] <-> 1-Acyl-Sn-Glycero-3-Phosphocholine [cytosol]. Lysophosphatidylcholine Transport, no gene assigned. PMID 9430701.
- D-Mannose [extracellular space] <-> D-Mannose [cytosol]. Mannose Transport (Uniport), encoded by SLC2A1 or SLC2A3 or SLC2A2. PMID 11882499, 12135767, 12750891, 1701966, 2182619, 3103217, 3399500, 3839598, 7926364, 9770484.
- Sodium [extracellular space] + D-Mannose [extracellular space] <-> Sodium [cytosol] + D-Mannose [cytosol]. D-Mannose Transport via Sodium Symport, encoded by SLC5A10 or SLC5A9. PMID 12748858, 15607332.
- Sodium [cytosol] + Ammonium [extracellular space] <-> Ammonium [cytosol] + Sodium [extracellular space]. Sodium/Ammonium Proton Antiporter, encoded by SLC9A1 or SLC9A3 or SLC9A2. PMID 10444453, 12845533, 2536298, 2581505, 7631746, 8199403, 8595899.
- Nitric Oxide [extracellular space] <-> Nitric Oxide [cytosol]. Transport of Nitric Oxide (Diffusion), no gene assigned. IT (06-16-04)
- Superoxide [cytosol] <-> Superoxide [extracellular space]. Transport of peroxide Anion via Diffusion, Extracellular, no gene assigned. PMID 12939409.
- Octanoate (N-C8:0) [extracellular space] <-> Octanoate (N-C8:0) [cytosol]. Octanoate Transport via Diffusion, no gene assigned.
- H2O [cytosol] + ATP [cytosol] + Phosphatidylcholine [cytosol] -> H+ [cytosol] + ADP [cytosol] + Orthophosphate [cytosol] + Phosphatidylcholine [extracellular space]. Phosphatidylcholine Transporter, encoded by ABCB4 or ABCB4 or ABCB4 or ABCA1. PMID 11826283, 7912658. for PC secretion into bile NJ
- H2O [cytosol] + ATP [cytosol] + Phosphatidylethanolamine [extracellular space] -> H+ [cytosol] + ADP [cytosol] + Orthophosphate [cytosol] + Phosphatidylethanolamine [cytosol]. Phosphatidylethanolamine Flippase (EC 3.6.3.1), encoded by ATP8A1 or ATP10A or ABCB4. PMID 10198212, 10856717, 11353404. See PMID: 10856717 - flippase activity NJ
- Phosphatidylethanolamine [extracellular space] <-> Phosphatidylethanolamine [cytosol]. Phosphatidylethanolamine Transport, no gene assigned. PMID 11591435, 12814641, 15599942, 1679347, 7487879, 8188243.
- R Total 2 Position [extracellular space] <-> R Total 2 Position [cytosol]. Rtotal2 Transport, no gene assigned. PMID 14598172.
- Sarcosine [extracellular space] -> Sarcosine [cytosol]. Transport of Sarcosine, no gene assigned. PMID 5096515.
- 2 Sodium [extracellular space] + Succinate [extracellular space] <-> 2 Sodium [cytosol] + Succinate [cytosol]. Succinate Transport via Sodium Symport, encoded by SLC13A2. PMID 8946005, 8967342.
- H2O [cytosol] + 5,6,7,8-Tetrahydrofolate [extracellular space] <-> H2O [extracellular space] + 5,6,7,8-Tetrahydrofolate [cytosol]. Tetrahydrofolate Transport via Anion Antiport, encoded by SLC19A1 or SLC19A1. PMID 11375437, 14770311.
- Thymidine [extracellular space] -> Thymidine [cytosol]. Thymd Transport, encoded by SLC29A2 or SLC29A1. PMID 10722669, 12838422, 9693094.
- Thymine [extracellular space] <-> Thymine [cytosol]. Thymine Reversible Transport via Faciliated Diffusion, encoded by SLC29A2. PMID 12006583, 12838422.
- Uracil [extracellular space] <-> Uracil [cytosol]. Uracil Transport via Faciliated Diffusion, encoded by SLC29A2. PMID 12006583, 12838422.
- Cholesterol Ester [extracellular space] <-> Cholesterol Ester [cytosol]. Cholesterol Ester Transporter, no gene assigned. PMID 12840657.
- (24S)-7Alpha,24-Dihydroxycholesterol [cytosol] <-> (24S)-7Alpha,24-Dihydroxycholesterol [extracellular space]. 24 Trihydroxy Cholesterol Transport, no gene assigned. unknown mechanism NJ
- 7Alpha,27-Dihydroxycholesterol [cytosol] <-> 7Alpha,27-Dihydroxycholesterol [extracellular space]. 27 Trihydroxy Cholesterol Transport, no gene assigned. unknown mechanism NJ
- ATP [cytosol] <-> ATP [extracellular space]. ATP Exporter (ATP-E) Tcdb:9.A.6.1.1, no gene assigned. PMID 10913128, 11147574, 11557556, 12269403, 14613890, 15210701, 15958381, 17124168, 179827, 18697206, 3031070, 3244197, 9305892.
- Orthophosphate [cytosol] -> Orthophosphate [extracellular space]. Facilitated Diffusion, no gene assigned. PMID 10938543, 11493685, 12713833, 12747791, 14640555, 17259996, 17504134, 17826101, 7011879, 7672338.
- Reduced Glutathione [cytosol] -> Reduced Glutathione [extracellular space]. Utilized Transport, no gene assigned. PMID 15845416.
- 1.5 Sodium [extracellular space] + Orthophosphate [extracellular space] <-> Orthophosphate [cytosol] + 1.5 Sodium [cytosol]. Phosphate Transport In/Out via Na+ Symporter, encoded by SLC20A1 or SLC20A2. PMID 12759754.
- H+ [extracellular space] + Nicotinate [extracellular space] -> H+ [cytosol] + Nicotinate [cytosol]. Transport of Nicotinate, encoded by SLC22A13. PMID 18411268, 15728713, 21749321. nicotinate is essential for life expansion, needs to be re-absorbed. Can be either obtainedfrom diet, from tryptophan or breakdown of proteins. Low pH is required for an efficient uptake. The orphan transporter is highly operative in PCT og kidneys. Some authors have also suggested involvement of SLC5A8 in niacin uptake when niacin is administered at high pharmacological doses (PMID: 21749321).
- Sodium [extracellular space] + Nicotinate [extracellular space] <-> Sodium [cytosol] + Nicotinate [cytosol]. Nicotinate Transport by Smct1, encoded by SLC5A8.
- Phosphatidylcholine [cytosol] -> Phosphatidylcholine [extracellular space]. Transport of Phosphatidylcholine, no gene assigned. transported in chylomicrons into lymph
- H2O + Cholesterol Ester -> H+ + Cholesterol + R Total in the extracellular space. Hydrolysis of Cholesterol Ester by Cholesterol Esterase (EC 3.1.1.13), encoded by LIPA.
- R Total [extracellular space] <-> R Total [cytosol]. Rtotal Transport, no gene assigned. PMID 14598172.
- ATP [cytosol] + CoA [cytosol] + R Total [extracellular space] -> AMP [cytosol] + Diphosphate [cytosol] + R Total Coenzyme A [cytosol]. Uptake of Rtotal, encoded by SLC27A4. PMID 10518211, 20086080, 12856180. major intestinal fatty acid transport protein, may also act in co-ordination with acyl co-A synthetase. The transport is ATP driven, further the transporter itself has fatty acid activating enzymic properties (PMID: 12856180).
- Cholesterol [extracellular space] <-> Cholesterol [cytosol]. Vesicular Transport, no gene assigned. PMID 10772724, 12856181.
- H2O [cytosol] + ATP [cytosol] + Cholesterol [cytosol] -> H+ [cytosol] + ADP [cytosol] + Orthophosphate [cytosol] + Cholesterol [extracellular space]. Cholesterol Efflux (ATP Depedent), encoded by ABCA1 or (ABCG5 and ABCG8). PMID 10655069, 12600718.
- Glycerol [extracellular space] <-> Glycerol [cytosol]. Difussion of Glycerol Accross the Brush Border Membrane, no gene assigned.
- H2O [extracellular space] + Glycerol [extracellular space] <-> H2O [cytosol] + Glycerol [cytosol]. Water And Glycerol Transport by Aqp, encoded by AQP3 or AQP7 or AQP9 or AQP10.
- Putrescine [extracellular space] <-> Putrescine [cytosol]. Diffusion of Putriscine into the Endothelial Cells, no gene assigned. PMID 9505881, 11564949. putriscine uptake by the cells via passive diffusion, reported to be more rapid at the basolateral side.
- H+ + ATP + Pantetheine 4-Phosphate -> Diphosphate + Dephospho Coenzyme A in the extracellular space. Phosphopantetheine Adenylyltransferase, Extracellular (EC 2.7.7.3), no gene assigned.
- ATP [cytosol] + CoA [cytosol] + R Total 2 Position [extracellular space] -> AMP [cytosol] + Diphosphate [cytosol] + R Total 2 Coenzyme A [cytosol]. Uptake of Rtotal2, encoded by SLC27A4. PMID 10518211, 20086080, 12856180. major intestinal fatty acid transport protein, may also act in co-ordination with acyl co-A synthetase. The transport is ATP driven, further the transporter itself has fatty acid activating enzymic properties (PMID: 12856180).
- Spermine [extracellular space] <-> Spermine [cytosol]. Absorption for Spermine Across the Basolateral Side, encoded by SLC22A1. PMID 11564949. polyamines are taken up by diffusion process, although specific carriers and para-cellular transport has also been documented.
- 3-(4-Hydroxyphenyl)Pyruvate [extracellular space] <-> 3-(4-Hydroxyphenyl)Pyruvate [cytosol]. Transport of 3- (4-Hydroxyphenyl)Pyruvate, no gene assigned.
- 3-Methyl-2-Oxobutanoate [extracellular space] <-> 3-Methyl-2-Oxobutanoate [cytosol]. Transport of 3-Methyl-2-Oxobutanoate, no gene assigned.
- 3-Methyl-2-Oxopentanoate [extracellular space] <-> 3-Methyl-2-Oxopentanoate [cytosol]. Transport of 3-Methyl-2-Oxopentanoate, no gene assigned.
- 4-Methyl-2-Oxopentanoate [extracellular space] <-> 4-Methyl-2-Oxopentanoate [cytosol]. Transport of 4-Methyl-2-Oxopentanoate, no gene assigned.
- 2 Sodium [extracellular space] + 5-Oxoprolinate [extracellular space] <-> 2 Sodium [cytosol] + 5-Oxoprolinate [cytosol]. Transport of 5-Oxoprolinate, no gene assigned.
- S-Adenosyl-L-Homocysteine [extracellular space] <-> S-Adenosyl-L-Homocysteine [cytosol]. Transport of S-Adenosyl-L-Homocysteine, no gene assigned.